Organism: Homo sapiens
Category: Metabolic

## Steps
1. NADH + Dihydroxyacetone phosphate + Hydrogen Ion => NAD + Glycerol 3-phosphate; catalyst: Glycerol-3-phosphate dehydrogenase [NAD(+)], cytoplasmic (GPD1)
2. Docosadienoyl-CoA + Glycerol 3-phosphate => Coenzyme A + LPA(22:2(13Z,16Z)/0:0); catalyst: Glycerol-3-phosphate acyltransferase 1, mitochondrial (GPAM)
3. LPA(22:2(13Z,16Z)/0:0) + Tetradecanoyl-CoA => Coenzyme A + PA(22:2(13Z,16Z)/14:0); catalyst: 1-acyl-sn-glycerol-3-phosphate acyltransferase alpha (AGPAT1)
4. PA(22:2(13Z,16Z)/14:0) + Water => DG(22:2(13Z,16Z)/14:0/0:0) + Phosphate; catalyst: Phosphatidate phosphatase LPIN1 (LPIN1)
5. DG(22:2(13Z,16Z)/14:0/0:0) + alpha-Linolenoyl-CoA => Coenzyme A + TG(22:2(13Z,16Z)/14:0/18:3(9Z,12Z,15Z)); catalyst: Diacylglycerol O-acyltransferase 1 (DGAT1)

## Linked pathways
Glycolysis via Dihydroxyacetone phosphate

## Proteins
Glycerol-3-phosphate acyltransferase 1, mitochondrial (GPAM, Q9HCL2); Glycerol-3-phosphate dehydrogenase [NAD(+)], cytoplasmic (GPD1, P21695); 1-acyl-sn-glycerol-3-phosphate acyltransferase alpha (AGPAT1, Q99943); Diacylglycerol O-acyltransferase 1 (DGAT1, O75907); Phosphatidate phosphatase LPIN1 (LPIN1, Q14693)

## Metabolites
Coenzyme A; DG(22:2(13Z,16Z)/14:0/0:0); Dihydroxyacetone phosphate; Docosadienoyl-CoA; Glycerol 3-phosphate; Hydrogen Ion; LPA(22:2(13Z,16Z)/0:0); NAD; NADH; PA(22:2(13Z,16Z)/14:0); Phosphate; TG(22:2(13Z,16Z)/14:0/18:3(9Z,12Z,15Z)); Tetradecanoyl-CoA; Water; alpha-Linolenoyl-CoA

## Description
A triglyceride (TG, triacylglycerol, TAG, or triacylglyceride) is an ester derived from glycerol and three fatty acids. Triglycerides are the main constituents of body fat in humans and other animals, as well as vegetable fat. They are also present in the blood to enable the bidirectional transference of adipose fat and blood glucose from the liver, and are a major component of human skin oils. (Wikipedia) De novo biosynthesis of triglycerides is also known as the phosphatidic acid pathway, and it is mainly associated with the liver and adipose tissue. All membrane-localized enzymes are coloured dark green in the image. First, dihydroxyacetone phosphate (or glycerone phosphate) from glycolysis is used by the cytosolic enzyme glycerol-3-phosphate dehydrogenase [NAD(+)] to synthesize sn-glycerol 3-phosphate. Second, the mitochondrial outer membrane enzyme glycerol-3-phosphate acyltransferase esterifies an acyl-group to the sn-1 position of sn-glycerol 3-phosphate to form 1-acyl-sn-glycerol 3-phosphate (lysophosphatidic acid or LPA). The next three steps are localized to the endoplasmic reticulum membrane. The enzyme 1-acyl-sn-glycerol-3-phosphate acyltransferase converts LPA into phosphatidic acid (1,2-diacyl-sn-glycerol 3-phosphate) by esterifying an acyl-group to the sn-2 position of the glycerol backbone. Next, magnesium-dependent phosphatidate phosphatase catalyzes the conversion of phosphatidic acid into diacylglycerol. Last, the enzyme diacylglycerol O-acyltransferase synthesizes triacylglycerol from diacylglycerol and a fatty acyl-CoA.

## References
PMID 18238778, PMID 21873652, PMID 16214399, PMID 8944226, PMID 24549054, PMID 7772607, PMID 14702039, PMID 17974005

Pathway: De Novo Triacylglycerol Biosynthesis TG(22:2(13Z,16Z)/14:0/18:3(9Z,12Z,15Z)) (SMP0024978, PW025853)